AGORA 1.03 Ruminococcus albus 7 = DSM 20455: Biotin metabolism
Organism: Ruminococcus albus 7 = DSM 20455
4 reactions and 6 genes.

- 8-Amino-7-oxononanoate + S-Adenosyl-L-methionine ⇌ S-Adenosyl-4-methylthio-2-oxobutanoate + 7,8-Diaminononanoate in the cytosol. adenosylmethionine-8-amino-7-oxononanoate transaminase (EC 2.6.1.62), encoded by 697329.5.peg.3671.
- ATP + carbon dioxide + 7,8-Diaminononanoate → ADP + Dethiobiotin + 3 proton + hydrogenphosphate in the cytosol. dethiobiotin synthase (EC 6.3.3.3), encoded by 697329.5.peg.3672.
- S-Adenosyl-L-methionine + Dethiobiotin + Sulfur → Biotin + 5-Deoxyadenosine + proton + L-methionine in the cytosol. Biotin synthase (EC 2.8.1.6), encoded by 697329.5.peg.3673.
- Holocarboxylase (biotin covalent bound to Lys residue of apoC) + ATP + Bicarbonate → ADP + Carboxybiotin-carboxyl-carrier protein + proton + hydrogenphosphate in the cytosol. biotin-carboxyl-carrier-protein:carbon-dioxide ligase (ADP-forming), encoded by g.242552.CDS.931 and g.242552.CDS.359 and unknown gene and g.242552.CDS.827.

Genes: 697329.5.peg.3671, g.242552.CDS.931, g.242552.CDS.359, g.242552.CDS.827, 697329.5.peg.3673, 697329.5.peg.3672